KBase model GCF_000204135.1: genome-scale metabolic model of Chlamydia pecorum E58

The model has 764 reactions, 756 metabolites and 288 genes. Metabolites by compartment: cytosol 688, extracellular space 68.
The model file names no subsystems; reactions are grouped by the subsystem or pathway that their identifiers have in BiGG, VMH, KEGG or MetaCyc, so a group may be only a fragment of its pathway.

Subsystems (reactions, genes):
- Reactions with no subsystem: 185, 122
- Exchange and demand reactions: 71, 0
- Glycerophospholipid metabolism: 47, 8
- Transport: 44, 27
- Fatty acid biosynthesis: 30, 8
- Pyrimidine metabolism: 25, 17
- Purine metabolism: 24, 9
- Porphyrin and chlorophyll metabolism: 21, 9
- Lipopolysaccharide biosynthesis: 18, 8
- Transport, Inner Membrane: 17, 8
- Phenylalanine, tyrosine and tryptophan biosynthesis: 16, 10
- Glycolysis / Gluconeogenesis: 14, 12
- Terpenoid backbone biosynthesis: 12, 7
- Pantothenate and CoA biosynthesis: 11, 2
- Ubiquinone and other terpenoid-quinone biosynthesis: 11, 1
- Lipopolysaccharide Biosynthesis / Recycling: 10, 0
- Riboflavin metabolism: 9, 5
- Glycine, serine and threonine metabolism: 8, 6
- Pentose phosphate pathway: 8, 8
- Valine, leucine and isoleucine degradation: 7, 1
- Nicotinate and nicotinamide metabolism: 7, 0
- Cofactor and Prosthetic Group Biosynthesis: 6, 3
- Citrate cycle (TCA cycle): 6, 7
- Alanine, aspartate and glutamate metabolism: 6, 2
- Lysine biosynthesis: 6, 2
- Folate biosynthesis: 6, 0
- Peptidoglycan biosynthesis: 5, 2
- Arginine and proline metabolism: 5, 1
- One carbon pool by folate: 5, 2
- Amino sugar and nucleotide sugar metabolism: 5, 5
- Cysteine and methionine metabolism: 5, 0
- Nitrogen metabolism: 5, 0
- Starch and sucrose metabolism: 4, 2
- Inorganic Ion Transport and Metabolism: 4, 3
- Thiamine metabolism: 4, 2
- Histidine metabolism: 4, 0
- Streptomycin biosynthesis: 4, 0
- Oxidative Phosphorylation: 3, 5
- Vitamin B6 metabolism: 3, 1
- Valine, leucine and isoleucine biosynthesis: 3, 1
- Biotin metabolism: 3, 4
- Glyoxylate and dicarboxylate metabolism: 3, 1
- Fatty Acid Degradation: 3, 0
- Lysine degradation: 2, 1
- Transport, Vacuolar: 2, 2
- Carbon fixation in photosynthetic organisms: 2, 2
- Methane metabolism: 2, 1
- Citric Acid Cycle: 2, 3
- D-Glutamine and D-glutamate metabolism: 2, 2
- Glutathione metabolism: 2, 3
- long-chain fatty acid activation: 2, 1
- Sulfur metabolism: 2, 1
- Alternate Carbon Metabolism: 2, 1
- beta-Alanine metabolism: 2, 0
- Caffeine metabolism: 2, 0
- superpathway of chorismate metabolism: 2, 0
- Valine, leucine, and isoleucine metabolism: 2, 0
- Lipid A-core biosynthesis (E. coli K-12): 2, 0
- superpathway of (Kdo)2-lipid A biosynthesis: 1, 1
- (aminomethyl)phosphonate degradation: 1, 1
- Tryptophan metabolism: 1, 1
- superpathway of phospholipid biosynthesis I (bacteria): 1, 2
- Lipoic acid metabolism: 1, 1
- superoxide radicals degradation: 1, 1
- rubber biosynthesis: 1, 1
- heterolactic fermentation: 1, 1
- Butanoate metabolism: 1, 1
- aerobic respiration I (cytochrome c): 1, 3
- Carbon fixation pathways in prokaryotes: 1, 3
- superpathway of cytosolic glycolysis (plants), pyruvate dehydrogenase and TCA cycle: 1, 3
- Nucleotide Metabolism: 1, 2
- Fructose and mannose metabolism: 1, 1
- pentose phosphate pathway (oxidative branch) I: 1, 1
- Fatty acid activation: 1, 1
- L-lysine biosynthesis I: 1, 0
- Chloroalkane and chloroalkene degradation: 1, 0
- Threonine and Lysine Metabolism: 1, 0
- superpathway of branched chain amino acid biosynthesis: 1, 0
- Teichoic acid biosynthesis: 1, 0
- D-Alanine metabolism: 1, 0
- UTP and CTP dephosphorylation II: 1, 0
- L-proline biosynthesis II (from arginine): 1, 0
- hydrogen oxidation II (aerobic, NAD): 1, 0
- Transport, extracellular: 1, 0
- L-glutamate degradation V (via hydroxyglutarate): 1, 0
- Taurine and hypotaurine metabolism: 1, 0
- Toluene degradation: 1, 0
- Synthesis and degradation of ketone bodies: 1, 0
- Channel-type facilitator: 1, 0
- Alanine and Aspartate Metabolism: 1, 0
- Pentose and glucuronate interconversions: 1, 0
- Fatty Acid Metabolism: 1, 0
- Pyridoxine Metabolism: 1, 0
- Nucleotides and nucleic acids: 1, 0
- Proline Metabolism: 1, 0
- C5-Branched dibasic acid metabolism: 1, 0
- Fatty acid synthesis: 1, 0
- Pyruvate metabolism: 1, 0
- Propanoate metabolism: 1, 0

Biomass reaction GramNegativeBiomass auto biomass: 35.5403 H2O + 40.1102 ATP + 0.00309647 NAD + 0.00309647 NADP + 0.00309647 CoA + 0.00309647 FAD + 0.00309647 Pyridoxal phosphate + 0.00309647 S-Adenosyl-L-methionine + 0.219088 L-Glutamate + 0.00309647 Heme + 0.00309647 Mn2+ + 0.50987 Glycine + 0.00309647 Zn2+ + 0.427934 L-Alanine + 0.135407 GTP + 0.285438 L-Lysine + 0.200831 L-Aspartate + 0.00309647 GSH + 0.00309647 Sulfate + 0.246697 L-Arginine + 0.0841036 CTP + 0.219088 L-Glutamine + 0.179456 L-Serine + 0.00309647 TPP + 0.00309647 Cu2+ + 0.127801 L-Methionine + 0.0908319 UTP + 0.00309647 Ca2+ + 0.0472019 L-Tryptophan + 0.154519 L-Phenylalanine + 0.120677 L-Tyrosine + 0.0761465 L-Cysteine + 0.00309647 Tetrahydrofolate + 0.00309647 Cl- + 0.375389 L-Leucine + 0.0188741 dATP + 0.00309647 Putrescine + 0.0792636 L-Histidine + 0.184355 L-Proline + 0.200831 L-Asparagine + 0.00309647 Co2+ + 0.352233 L-Valine + 0.211073 L-Threonine + 0.00309647 Calomide + 0.00309647 10-Formyltetrahydrofolate + 0.00309647 K+ + 0.00309647 Riboflavin + 0.0131702 dGTP + 0.00309647 Mg + 0.00309647 Spermidine + 0.241799 L-Isoleucine + 0.00309647 5-Methyltetrahydrofolate + 0.0131702 dCTP + 0.0188741 TTP + 0.00309647 Siroheme + 0.0250106 Bactoprenyl diphosphate + 0.00309647 Fe2+ + 0.00309647 fe3 + 0.00309647 ACP + 0.00309647 2-Demethylmenaquinone 8 + 0.0250106 core oligosaccharide lipid A + 0.00309647 Menaquinone 8 + 0.010648 phosphatidylethanolamine dioctadecanoyl + 0.010648 Phosphatidylglycerol dioctadecanoyl + 0.00309647 Ubiquinone-8 + 0.0250106 Peptidoglycan polymer (n subunits) + 0.010648 Diisoheptadecanoylphosphatidylethanolamine + 0.010648 Dianteisoheptadecanoylphosphatidylethanolamine + 0.010648 Diisoheptadecanoylphosphatidylglycerol + 0.010648 Dianteisoheptadecanoylphosphatidylglycerol + 0.010648 Stearoylcardiolipin (B. subtilis) + 0.010648 Isoheptadecanoylcardiolipin (B. subtilis) + 0.010648 Anteisoheptadecanoylcardiolipin (B. subtilis) + Protein biosynthesis + DNA replication + RNA transcription => 40 ADP + 39.9969 Phosphate + 0.484607 PPi + 40 H+ + 0.00309647 Dimethylbenzimidazole + 0.00309647 Cobinamide + Biomass + 0.00309647 apo-ACP + 0.0250106 Peptidoglycan polymer (n-1 subunits)